output_orthofinder_from_CFT073 (PaulineGHG/aucomana): partial TCA cycle (obligate autotrophs)
Organism: an organism or community that the file does not name
8 reactions and 13 genes.

1. Fumarate hydratase class II (FUMHYDR-RXN)
   (S)-malate <=> H2O + fumarate  (cytosol)
   Genes: (LF82_0776) or (LF82_0777) or (LF82_0778)

2. Succinate dehydrogenase flavoprotein subunit (RXN-14971)
   an electron-transfer quinone + succinate <=> an electron-transfer quinol + fumarate  (cytosol)
   Genes: (LF82_2097) or (LF82_0733) or (LF82_2098) or (LF82_0732)

3. Malate:quinone oxidoreductase (MALATE-DEHYDROGENASE-ACCEPTOR-RXN)
   an electron-transfer quinone + (S)-malate <=> an electron-transfer quinol + oxaloacetate  (cytosol)
   Genes: LF82_1386

4. Citrate synthase (CITSYN-RXN)
   acetyl-CoA + H2O + oxaloacetate => citrate + CoA + H+  (cytosol)
   Genes: LF82_0875

5. Aconitate hydratase 2 (ACONITATEDEHYDR-RXN)
   citrate <=> cis-aconitate + H2O  (cytosol)
   Genes: (LF82_0018) or (LF82_0019)

6. cis-aconitate hydratase (ACONITATEHYDR-RXN)
   cis-aconitate + H2O <=> D-threo-isocitrate  (cytosol)
   Genes: (LF82_0018) or (LF82_0019)

7. Isocitrate dehydrogenase (NADP) (ISOCITDEH-RXN)
   D-threo-isocitrate + NADP+ <=> 2-oxoglutarate + CO2 + NADPH  (cytosol)
   Genes: LF82_1086

8. Phosphoenolpyruvate carboxylase (PEPCARBOX-RXN)
   phosphoenolpyruvate + hydrogencarbonate => phosphate + oxaloacetate  (cytosol)
   Genes: LF82_1696